Histidine metabolism in an organism or community that the file does not name
Subsystem of bin55.fa_assembly.RAST.mdl (vicru93/Community-scale-metabolic-modelling-in-AD), a genome-scale metabolic model of an organism or community that the file does not name. It holds 11 reactions and 21 genes.
The model file names no subsystems; reactions are grouped by the subsystem or pathway that their identifiers have in BiGG, VMH, KEGG or MetaCyc, so a group may be only a fragment of its pathway.

1. 5-Amino-2-oxopentanoate:2-oxoglutarate aminotransferase, EC 2.6.1.9
   2-Oxoglutarate + L-histidinol-phosphate <-> L-Glutamate + imidazole acetol-phosphate  (cytosol)
   Genes: bin55.fa_assembly.RAST.CDS.371 and bin55.fa_assembly.RAST.CDS.1360_mRNA and bin55.fa_assembly.RAST.CDS.1360 and bin55.fa_assembly.RAST.CDS.371_mRNA
   Rhea 23747; KEGG R03243; MetaNetX MNXR95852

2. 1-(5-phospho-D-ribosyl)-ATP:diphosphate phospho-alpha-D-ribosyl-transferase, EC 2.4.2.17
   ATP + PRPP -> PPi + H+ + Phosphoribosyl-ATP  (cytosol)
   Genes: bin55.fa_assembly.RAST.CDS.1358 and bin55.fa_assembly.RAST.CDS.1693
   Rhea 18476; KEGG R01071; MetaNetX MNXR139023, MNXR96132

3. Phosphoribosyl-ATP pyrophosphohydrolase, EC 3.6.1.31
   H2O + Phosphoribosyl-ATP -> PPi + 2 H+ + Phosphoribosyl-AMP  (cytosol)
   Genes: bin55.fa_assembly.RAST.CDS.1822
   Rhea 22831, 22829; KEGG R04035; MetaNetX MNXR103155, MNXR139237

4. 1-(5-phospho-D-ribosyl)-AMP 1,6-hydrolase, EC 3.5.4.19
   H2O + Phosphoribosyl-AMP <-> phosphoribosylformiminoaicar-phosphate  (cytosol)
   Genes: bin55.fa_assembly.RAST.CDS.1822
   Rhea 20052, 20050; KEGG R04037; MetaNetX MNXR103154

5. N-(5'-Phospho-D-ribosylformimino)-5-amino-1- (5''-phospho-D-ribosyl)-4-imidazolecarboxamide ketol-isomerase, EC 5.3.1.16
   H+ + phosphoribosylformiminoaicar-phosphate <-> phosphoribulosylformimino-AICAR-phosphate  (cytosol)
   Genes: bin55.fa_assembly.RAST.CDS.1821_mRNA and bin55.fa_assembly.RAST.CDS.1821
   Rhea 15470, 15472; KEGG R04640; MetaNetX MNXR103169

6. Imidazole-glycerol-3-phosphate synthase, EC 4.3.2.10, 4.1.3.-, 2.4.2.-
   L-Glutamine + phosphoribulosylformimino-AICAR-phosphate -> L-Glutamate + 2 H+ + D-erythro-imidazol-glycerol-phosphate + AICAR  (cytosol)
   Genes: bin55.fa_assembly.RAST.CDS.1021_mRNA and bin55.fa_assembly.RAST.CDS.1021
   Rhea 24796, 24795; KEGG R04558; MetaNetX MNXR100811

7. D-erythro-1-(Imidazol-4-yl)glycerol 3-phosphate hydro-lyase, EC 4.2.1.19
   D-erythro-imidazol-glycerol-phosphate -> H2O + imidazole acetol-phosphate  (cytosol)
   Genes: bin55.fa_assembly.RAST.CDS.1820_mRNA and bin55.fa_assembly.RAST.CDS.1820
   Rhea 11043, 11041; KEGG R03457; MetaNetX MNXR100813

8. L-Histidinol-phosphate phosphohydrolase, EC 3.1.3.15
   H2O + L-histidinol-phosphate -> Phosphate + L-Histidinol  (cytosol)
   Genes: bin55.fa_assembly.RAST.CDS.536 and bin55.fa_assembly.RAST.CDS.1823_mRNA and bin55.fa_assembly.RAST.CDS.1823 and bin55.fa_assembly.RAST.CDS.536_mRNA
   Rhea 14468, 14466; KEGG R03013; MetaNetX MNXR100642

9. L-Histidinol:NAD+ oxidoreductase, EC 1.1.1.23
   NAD + L-Histidinol <-> NADH + H+ + L-Histidinal  (cytosol)
   Genes: bin55.fa_assembly.RAST.CDS.1359 and bin55.fa_assembly.RAST.CDS.1359_mRNA
   Rhea 33800, 33802; KEGG R03012; MetaNetX MNXR107887

10. L-Histidinal:NAD+ oxidoreductase, EC 1.1.1.23
   H2O + NAD + L-Histidinal -> NADH + 2 H+ + L-Histidine  (cytosol)
   Genes: bin55.fa_assembly.RAST.CDS.1359 and bin55.fa_assembly.RAST.CDS.1359_mRNA
   Rhea 33806, 33804; KEGG R01163; MetaNetX MNXR106847

11. Imidazole acetaldehyde:NAD+ oxidoreductase, EC 1.2.1.3
   H2O + NAD + Imidazole acetaldehyde -> NADH + 2 H+ + 4-Imidazoleacetate  (cytosol)
   Genes: bin55.fa_assembly.RAST.CDS.1506_mRNA and bin55.fa_assembly.RAST.CDS.1506
   Rhea 31062, 31060; KEGG R04065; MetaNetX MNXR95745

Genes: bin55.fa_assembly.RAST.CDS.371, bin55.fa_assembly.RAST.CDS.1360_mRNA, bin55.fa_assembly.RAST.CDS.1360, bin55.fa_assembly.RAST.CDS.371_mRNA, bin55.fa_assembly.RAST.CDS.1358, bin55.fa_assembly.RAST.CDS.1693, bin55.fa_assembly.RAST.CDS.536, bin55.fa_assembly.RAST.CDS.1823_mRNA, bin55.fa_assembly.RAST.CDS.1823, bin55.fa_assembly.RAST.CDS.536_mRNA, bin55.fa_assembly.RAST.CDS.1359, bin55.fa_assembly.RAST.CDS.1359_mRNA, bin55.fa_assembly.RAST.CDS.1822, bin55.fa_assembly.RAST.CDS.1821_mRNA, bin55.fa_assembly.RAST.CDS.1821, bin55.fa_assembly.RAST.CDS.1021_mRNA, bin55.fa_assembly.RAST.CDS.1021, bin55.fa_assembly.RAST.CDS.1506_mRNA, bin55.fa_assembly.RAST.CDS.1506, bin55.fa_assembly.RAST.CDS.1820_mRNA, bin55.fa_assembly.RAST.CDS.1820